Methane metabolism in Campylobacter hominis ATCC BAA-381
Subsystem of KBase model GCF_000017585.1, a genome-scale metabolic model of Campylobacter hominis ATCC BAA-381. It holds 3 reactions and 2 genes.
The model file names no subsystems; reactions are grouped by the subsystem or pathway that their identifiers have in BiGG, VMH, KEGG or MetaCyc, so a group may be only a fragment of its pathway.

- H2O + D-fructose-1,6-bisphosphate → Phosphate + D-fructose-6-phosphate in the cytosol. D-Fructose-1,6-bisphosphate 1-phosphohydrolase (EC 3.1.3.11), encoded by CHAB381_RS03465.
- ATP + D-fructose-6-phosphate → ADP + H+ + D-fructose-1,6-bisphosphate in the cytosol. ATP:D-fructose-6-phosphate 1-phosphotransferase (EC 2.7.1.11), no gene assigned.
- D-fructose-1,6-bisphosphate ⇌ Glycerone-phosphate + Glyceraldehyde3-phosphate in the cytosol. D-fructose-1,6-bisphosphate D-glyceraldehyde-3-phosphate-lyase (glycerone-phosphate-forming) (EC 4.1.2.13), encoded by CHAB381_RS05695.

Genes: CHAB381_RS03465, CHAB381_RS05695